A KEGG organism pathway
Organism: Mycoplasma putrefaciens Mput9231 (Prokaryotes > Bacteria > Mycoplasmatota > Mycoplasma)
Genes are placed on KEGG's reference pathway by orthology. The organism may not use every step.
Only part of this genome's gene assignments is listed here.

Reactions:
D-Glucose 1-phosphate <=> D-Glucose 6-phosphate (R08639, EC 5.4.2.2). Catalysed by phosphoglucomutase: manB (MPUT9231_6200).
D-Glucose 6-phosphate <=> D-Fructose 6-phosphate (R00771, EC 5.3.1.9). Catalysed by glucose-6-phosphate isomerase: pgi (MPUT9231_4750).
alpha,alpha-Trehalose => alpha,alpha'-Trehalose 6-phosphate. alpha,alpha-Trehalose + Protein N(pi)-phospho-L-histidine <=> alpha,alpha'-Trehalose 6-phosphate + Protein histidine (R02780, EC 2.7.1.201). Catalysed by sugar PTS system EIIA component: MPUT9231_1740.
Maltose => Maltose 6'-phosphate. Protein N(pi)-phospho-L-histidine + Maltose <=> Protein histidine + Maltose 6'-phosphate (R04111, EC 2.7.1.208). Catalysed by sugar PTS system EIIA component: MPUT9231_1740; maltose/glucose PTS system EIICB component: MPUT9231_0640; maltose PTS system EIICB or EIICBA component: MPUT9231_6460.

This pathway is Starch and sucrose metabolism - Mycoplasma putrefaciens Mput9231.
KEGG pathway mput00500
Class: Metabolism > Carbohydrate metabolism
